Degradation of aromatic compounds - Yersinia entomophaga
KEGG pathway yeg01220
Organism: Yersinia entomophaga (Prokaryotes > Bacteria > Enterobacteria > Yersinia)
Projected from a reference pathway through KEGG orthologs, so not all of it need apply to this organism.
Class: Pathway map

Reactions
- 2-Hydroxymuconate <=> gamma-Oxalocrotonate (R03966, EC 5.3.2.6). Catalysed by 4-oxalocrotonate tautomerase: PL78_11950.
- Acetaldehyde => Acetyl-CoA. Acetaldehyde + CoA + NAD+ <=> Acetyl-CoA + NADH + H+ (R00228, EC 1.2.1.10). Catalysed by acetaldehyde dehydrogenase / alcohol dehydrogenase: PL78_04810.
- 2-Hydroxy-5-methyl-cis,cis-muconate <=> 2-Oxo-5-methyl-cis-muconate (R05389, EC 5.3.2.6). Catalysed by 4-oxalocrotonate tautomerase: PL78_11950.
- 4-Methylbenzyl alcohol => p-Tolualdehyde. 4-Methylbenzyl alcohol + NAD+ <=> p-Tolualdehyde + NADH + H+ (R05282, EC 1.1.1.90). Catalysed by aryl-alcohol dehydrogenase: PL78_18480.
- 2-Methylbenzyl alcohol => 2-Methylbenzaldehyde. 2-Methylbenzyl alcohol + NAD+ <=> 2-Methylbenzaldehyde + NADH + H+ (R05348, EC 1.1.1.90). Catalysed by aryl-alcohol dehydrogenase: PL78_18480.
- 3-Methylbenzyl alcohol => 3-Methylbenzaldehyde. 3-Methylbenzyl alcohol + NAD+ <=> 3-Methylbenzaldehyde + NADH + H+ (R05347, EC 1.1.1.90). Catalysed by aryl-alcohol dehydrogenase: PL78_18480.
- Benzyl alcohol => Benzaldehyde. Benzyl alcohol + NAD+ <=> Benzaldehyde + NADH + H+ (R01763, EC 1.1.1.90). Catalysed by aryl-alcohol dehydrogenase: PL78_18480.
- Phenol => 4-Hydroxybenzoate. 4-Hydroxybenzoate <=> Phenol + CO2 (R01238, EC 4.1.1.61). Catalysed by flavin prenyltransferase: PL78_16535.
- 1-Hydroxymethylnaphthalene => 1-Naphthaldehyde. 1-Hydroxymethylnaphthalene + NAD+ <=> 1-Naphthaldehyde + NADH + H+ (R06917, EC 1.1.1.1). Catalysed by S-(hydroxymethyl)glutathione dehydrogenase / alcohol dehydrogenase: PL78_02080; acetaldehyde dehydrogenase / alcohol dehydrogenase: PL78_04810.
- (2-Naphthyl)methanol => 2-Naphthaldehyde. (2-Naphthyl)methanol + NAD+ <=> 2-Naphthaldehyde + NADH + H+ (R06927, EC 1.1.1.1). Catalysed by S-(hydroxymethyl)glutathione dehydrogenase / alcohol dehydrogenase: PL78_02080; acetaldehyde dehydrogenase / alcohol dehydrogenase: PL78_04810.
